One subsystem of AGORA2 Streptococcus pneumoniae NP127, a genome-scale metabolic model of Streptococcus pneumoniae NP127, version 2.01: 4 reactions and 2 genes.

- L-Glutamate 5-semialdehyde → 1-Pyrroline-5-carboxylate + H2O + H+ in the cytosol. L-Glutamate 5-Semialdehyde Dehydratase (Spontaneous), no gene assigned. Rhea 28237; KEGG R03314; MetaNetX MNXR99897.
- Carbamoyl phosphate + Ornithine ⇌ L-citrulline + H+ + phosphate in the cytosol. ornithine carbamoyltransferase (EC 2.1.3.3), encoded by 760886.3.2187_21.peg. MetaNetX MNXR51003.
- H+ + Ornithine → CO2 + Putrescine in the cytosol. Ornithine Decarboxylase (EC 4.1.1.17), no gene assigned. Rhea 22967; KEGG R00670; MetaNetX MNXR102209.
- S-Adenosylmethioninamine + Putrescine → 5-Methylthioadenosine + H+ + Spermidine in the cytosol. Spermidine Synthase (EC 2.5.1.16), encoded by SPAR145_RS07870. KEGG R01920; MetaNetX MNXR95860.

Genes: 760886.3.2187_21.peg, SPAR145_RS07870

Subsystem: Urea cycle